# De Novo Triacylglycerol Biosynthesis TG(18:3(9Z,12Z,15Z)/20:4(8Z,11Z,14Z,17Z)/18:3(9Z,12Z,15Z)) (PW140433)

Organism: Mus musculus
Category: Metabolic
Propagated by homology from PW026619

## Description
A triglyceride (TG, triacylglycerol, TAG, or triacylglyceride) is an ester derived from glycerol and three fatty acids. Triglycerides are the main constituents of body fat in humans and other animals, as well as vegetable fat. They are also present in the blood to enable the bidirectional transference of adipose fat and blood glucose from the liver, and are a major component of human skin oils. (Wikipedia) De novo biosynthesis of triglycerides is also known as the phosphatidic acid pathway, and it is mainly associated with the liver and adipose tissue. All membrane-localized enzymes are coloured dark green in the image. First, dihydroxyacetone phosphate (or glycerone phosphate) from glycolysis is used by the cytosolic enzyme glycerol-3-phosphate dehydrogenase [NAD(+)] to synthesize sn-glycerol 3-phosphate. Second, the mitochondrial outer membrane enzyme glycerol-3-phosphate acyltransferase esterifies an acyl-group to the sn-1 position of sn-glycerol 3-phosphate to form 1-acyl-sn-glycerol 3-phosphate (lysophosphatidic acid or LPA). The next three steps are localized to the endoplasmic reticulum membrane. The enzyme 1-acyl-sn-glycerol-3-phosphate acyltransferase converts LPA into phosphatidic acid (1,2-diacyl-sn-glycerol 3-phosphate) by esterifying an acyl-group to the sn-2 position of the glycerol backbone. Next, magnesium-dependent phosphatidate phosphatase catalyzes the conversion of phosphatidic acid into diacylglycerol. Last, the enzyme diacylglycerol O-acyltransferase synthesizes triacylglycerol from diacylglycerol and a fatty acyl-CoA.

## Proteins
Glycerol-3-phosphate dehydrogenase [NAD(+)], cytoplasmic (Gpd1, P13707); Glycerol-3-phosphate dehydrogenase [NAD(+)], cytoplasmic (Gpd1, Q5DTS5); Glycerol-3-phosphate acyltransferase; 1-acyl-sn-glycerol-3-phosphate acyltransferase

## Genes in the diagram
Gpam, Agpat1, Lpin1, Dgat1

## Metabolites
Coenzyme A; DG(18:3(9Z,12Z,15Z)/20:4(8Z,11Z,14Z,17Z)/0:0); Dihydroxyacetone phosphate; Eicosatetraenoyl-CoA; Glycerol 3-phosphate; Hydrogen Ion; LysoPA(18:3(9Z,12Z,15Z)/0:0); NAD; NADH; PA(18:3(9Z,12Z,15Z)/20:4(8Z,11Z,14Z,17Z)); Phosphate; TG(18:3(9Z,12Z,15Z)/20:4(8Z,11Z,14Z,17Z)/18:3(9Z,12Z,15Z)); Water; α-Linolenoyl-CoA

## Reactions among these elements
1. Dihydroxyacetone phosphate + NADH => Glycerol 3-phosphate + NAD; catalyst: Glycerol-3-phosphate dehydrogenase [NAD(+)], cytoplasmic (Gpd1)
2. α-Linolenoyl-CoA + Glycerol 3-phosphate => Coenzyme A + LysoPA(18:3(9Z,12Z,15Z)/0:0); catalyst: Glycerol-3-phosphate acyltransferase (Gpam)
3. LysoPA(18:3(9Z,12Z,15Z)/0:0) + Eicosatetraenoyl-CoA => Coenzyme A + PA(18:3(9Z,12Z,15Z)/20:4(8Z,11Z,14Z,17Z)); catalyst: 1-Acyl-sn-glycerol-3-phosphate acyltransferase (Agpat2)
4. PA(18:3(9Z,12Z,15Z)/20:4(8Z,11Z,14Z,17Z)) + Water => DG(18:3(9Z,12Z,15Z)/20:4(8Z,11Z,14Z,17Z)/0:0) + Phosphate; catalyst: Phosphatidate phosphatase (Lpin1)
5. DG(18:3(9Z,12Z,15Z)/20:4(8Z,11Z,14Z,17Z)/0:0) + α-Linolenoyl-CoA => TG(18:3(9Z,12Z,15Z)/20:4(8Z,11Z,14Z,17Z)/18:3(9Z,12Z,15Z)) + Coenzyme A; catalyst: Diacylglycerol O-acyltransferase